Cardiolipin Biosynthesis CL(11:0/a-15:0/a-15:0/20:0) (SMP0186233)

Organism: Homo sapiens
Category: Metabolite Pathway / Metabolic

Summary:
Cardiolipin (CL) is an important component of the inner mitochondrial membrane where it constitutes about 20% of the total lipid composition. It is essential for the optimal function of numerous enzymes that are involved in mitochondrial energy metabolism (Wikipedia). Cardiolipin biosynthesis occurs mainly in the mitochondria, but there also exists an alternative synthesis route for CDP-diacylglycerol that takes place in the endoplasmic reticulum. This second route may supplement this pathway. All membrane-localized enzymes are coloured dark green in the image. First, dihydroxyacetone phosphate (or glycerone phosphate) from glycolysis is used by the cytosolic enzyme glycerol-3-phosphate dehydrogenase [NAD(+)] to synthesize sn-glycerol 3-phosphate. Second, the mitochondrial outer membrane enzyme glycerol-3-phosphate acyltransferase esterifies an acyl-group to the sn-1 position of sn-glycerol 3-phosphate to form 1-acyl-sn-glycerol 3-phosphate (lysophosphatidic acid or LPA). Third, the enzyme 1-acyl-sn-glycerol-3-phosphate acyltransferase converts LPA into phosphatidic acid (PA or 1,2-diacyl-sn-glycerol 3-phosphate) by esterifying an acyl-group to the sn-2 position of the glycerol backbone. PA is then transferred to the inner mitochondrial membrane to continue cardiolipin synthesis. Fourth, magnesium-dependent phosphatidate cytidylyltransferase catalyzes the conversion of PA into CDP-diacylglycerol. Fifth, CDP-diacylglycerol--glycerol-3-phosphate 3-phosphatidyltransferase synthesizes phosphatidylglycerophosphate (PGP). Sixth, phosphatidylglycerophosphatase and protein-tyrosine phosphatase dephosphorylates PGP to form phosphatidylglycerol (PG). Last, cardiolipin synthase catalyzes the synthesis of cardiolipin by transferring a phosphatidyl group from a second CDP-diacylglycerol to PG. It requires a divalent metal cation cofactor.

Reactions among these elements:
1. Dihydroxyacetone phosphate + NADH => Glycerol 3-phosphate + NAD; enzyme: Glycerol-3-phosphate dehydrogenase [NAD(+)], cytoplasmic (GPD1)

Proteins:
Glycerol-3-phosphate dehydrogenase [NAD(+)], cytoplasmic (GPD1, P21695); 1-Acyl-sn-glycerol-3-phosphate acyltransferase epsilon (AGPAT5, Q9NUQ2); Phosphatidate cytidylyltransferase 2 (CDS2, O95674); CDP-diacylglycerol--glycerol-3-phosphate 3-phosphatidyltransferase, mitochondrial (PGS1, Q32NB8); Phosphatidylglycerophosphatase and protein-tyrosine phosphatase 1 (PTPMT1, Q8WUK0); Cardiolipin synthase (CRLS1, Q9UJA2); Glycerol-3-phosphate acyltransferase

Genes in the diagram:
GPAM

Metabolites:
Anteisopentadecanoyl-CoA; Coenzyme A; Cytidine monophosphate; Cytidine triphosphate; Dihydroxyacetone phosphate; Glycerol 3-phosphate; Hydrogen Ion; NAD; NADH; PG(16:0/16:0); Phosphate; Pyrophosphate; Undecanoyl-CoA; Water

References:
PMID 16678169, PMID 21173190, PMID 22409430, PMID 16460752, PMID 24549054, PMID 7772607, PMID 14702039, PMID 17974005